coenzyme A biosynthesis II (eukaryotic) in an organism or community that the file does not name
Subsystem of output_orthofinder_from_ec042 (PaulineGHG/aucomana), a genome-scale metabolic model of an organism or community that the file does not name. It holds 3 reactions and 3 genes.

1. coenzyme A biosynthesis bifunctional protein [includes: phosphopantothenoylcysteine decarboxylase; phosphopantothenate-cysteine ligase] (P-PANTOCYSDECARB-RXN)
   H+ + (R)-4'-phosphopantothenoyl-L-cysteine => 4'-phosphopantetheine + CO2  (cytosol)
   Genes: ECIAI1_3810

2. phosphopantetheine adenylyltransferase (PANTEPADENYLYLTRAN-RXN)
   H+ + 4'-phosphopantetheine + ATP => 3'-dephospho-CoA + diphosphate  (cytosol)
   Genes: ECIAI1_3804

3. dephospho-CoA kinase (DEPHOSPHOCOAKIN-RXN)
   3'-dephospho-CoA + ATP => H+ + CoA + ADP  (cytosol)
   Genes: ECIAI1_0101

Genes: ECIAI1_0101, ECIAI1_3810, ECIAI1_3804